Generated by homology with MetaCyc database (JunGeng/Microbiota-D3): TCA cycle IV (2-oxoglutarate decarboxylase)
Organism: Bifidobacterium longum NCC2705
5 reactions and 5 genes.

reaction | equation | compartment | EC | gene rule | PMID
CITSYN-RXN: citrate synthase | acetyl-CoA + oxaloacetate + H2O -> citrate + CoA + H+ | system | 2.3.3.16, 2.3.3.1 | NP_696881.1 | -
ACONITATEDEHYDR-RXN: citrate hydro-lyase;citrate dehydratase;citrate hydro-lyase (cis-aconitate-forming);aconitase;aconitate hydratase;Cytoplasmic aconitate hydratase | citrate <-> cis-aconitate + H2O | system | - | NP_696560.1 | -
ACONITATEHYDR-RXN: D-threo-isocitrate hydro-lyase (cis-aconitate-forming);aconitate hydratase;aconitase | cis-aconitate + H2O <-> D-threo-isocitrate | system | - | NP_696560.1 | -
ISOCITDEH-RXN: isocitrate dehydrogenase;NADP-dependent isocitrate dehydrogenase;NADP+-dependent isocitrate dehydrogenase | NADP+ + D-threo-isocitrate <-> 2-oxoglutarate + CO2 + NADPH | system | 1.1.1.42 | NP_696658.1 | -
RXN-14971: succinate dehydrogenase (quinone) | ETR-Quinones + succinate -> ETR-Quinols + fumarate | system | 1.3.5.1 | NP_696114.1 or NP_696115.1 | -